Vitamin B6 metabolism in an organism or community that the file does not name
Subsystem of bin6_SPAdes_re-assembly_contigs.fa_assembly.RAST.mdl (vicru93/Community-scale-metabolic-modelling-in-AD), a genome-scale metabolic model of an organism or community that the file does not name. It holds 6 reactions and 10 genes.
The model file names no subsystems; reactions are grouped by the subsystem or pathway that their identifiers have in BiGG, VMH, KEGG or MetaCyc, so a group may be only a fragment of its pathway.

1. pyridoxine 5'-phosphate synthase (rxn04070_c0), EC 2.6.99.2
   1-deoxy-D-xylulose5-phosphate + 3-Amino-2-oxopropyl phosphate => 2 H2O + Phosphate + H+ + Pyridoxine phosphate  (cytosol)
   Genes: bin6_SPAdes_re-assembly_contigs.fa_assembly.RAST.CDS.1876_mRNA and bin6_SPAdes_re-assembly_contigs.fa_assembly.RAST.CDS.1876
   Rhea 15268, 15266; KEGG R05838; MetaNetX MNXR109875

2. NAD-dependent threonine 4-phosphate dehydrogenase (rxn03951_c0), EC 1.1.1.262
   NAD + 4-(Phosphonooxy)-threonine <=> NADH + H+ + 2-Amino-3-oxo-4-phosphonooxybutyrate  (cytosol)
   Genes: bin6_SPAdes_re-assembly_contigs.fa_assembly.RAST.CDS.960 and bin6_SPAdes_re-assembly_contigs.fa_assembly.RAST.CDS.960_mRNA
   Rhea 14456; KEGG R05681; MetaNetX MNXR109761

3. 4-phospho-D-erythronate:NAD+ 2-oxidoreductase (rxn02939_c0), EC 1.1.1.290
   NAD + 4-Phosphoerythronate <=> NADH + H+ + 2-Oxo-3-hydroxy-4-phosphobutanoate  (cytosol)
   Genes: bin6_SPAdes_re-assembly_contigs.fa_assembly.RAST.CDS.1993_mRNA and bin6_SPAdes_re-assembly_contigs.fa_assembly.RAST.CDS.1993
   Rhea 18832, 18830; KEGG R04210; MetaNetX MNXR102495

4. O-Phospho-4-hydroxy-L-threonine:2-oxoglutarate aminotransferase (rxn03445_c0), EC 2.6.1.52
   2-Oxoglutarate + 4-(Phosphonooxy)-threonine <=> L-Glutamate + 2-Oxo-3-hydroxy-4-phosphobutanoate  (cytosol)
   Genes: bin6_SPAdes_re-assembly_contigs.fa_assembly.RAST.CDS.2662_mRNA and bin6_SPAdes_re-assembly_contigs.fa_assembly.RAST.CDS.2662
   Rhea 16576; KEGG R05085; MetaNetX MNXR102169

5. O-Phospho-4-hydroxy-L-threonine phospho-lyase (adding water) (rxn03446_c0), EC 4.2.3.1
   H2O + 4-(Phosphonooxy)-threonine => Phosphate + 4-Hydroxy-L-threonine  (cytosol)
   Genes: bin6_SPAdes_re-assembly_contigs.fa_assembly.RAST.CDS.1440_mRNA and bin6_SPAdes_re-assembly_contigs.fa_assembly.RAST.CDS.1440
   Rhea 30662; KEGG R05086; MetaNetX MNXR95024

6. Pyridoxal 5-phosphate synthase (rxn05144_c0)
   L-Glutamine + Glyceraldehyde3-phosphate + D-Ribulose5-phosphate => 3 H2O + Phosphate + Pyridoxal phosphate + L-Glutamate + H+  (cytosol)
   KEGG R07456; MetaNetX MNXR103369

Genes: bin6_SPAdes_re-assembly_contigs.fa_assembly.RAST.CDS.1876_mRNA, bin6_SPAdes_re-assembly_contigs.fa_assembly.RAST.CDS.1876, bin6_SPAdes_re-assembly_contigs.fa_assembly.RAST.CDS.960, bin6_SPAdes_re-assembly_contigs.fa_assembly.RAST.CDS.960_mRNA, bin6_SPAdes_re-assembly_contigs.fa_assembly.RAST.CDS.1993_mRNA, bin6_SPAdes_re-assembly_contigs.fa_assembly.RAST.CDS.1993, bin6_SPAdes_re-assembly_contigs.fa_assembly.RAST.CDS.1440_mRNA, bin6_SPAdes_re-assembly_contigs.fa_assembly.RAST.CDS.1440, bin6_SPAdes_re-assembly_contigs.fa_assembly.RAST.CDS.2662_mRNA, bin6_SPAdes_re-assembly_contigs.fa_assembly.RAST.CDS.2662